cerevisiaeMod3 (notblank/Sacaromises-B-and-C): Glycine and Serine Metabolism
Organism: Saccharomyces cerevisiae S288C
11 reactions and 14 genes.
The model file names no subsystems; reactions are grouped by the subsystem or pathway that their identifiers have in BiGG, VMH, KEGG or MetaCyc, so a group may be only a fragment of its pathway.

reaction | equation | compartment | EC | gene rule | PMID
AGTi: Alanine glyoxylate aminotransferase  irreversible | L-Alanine + Glyoxylate -> Glycine + Pyruvate | cytosol | 2.6.1.44 | AGX1 [YFL030W] | -
GHMT2r: Glycine hydroxymethyltransferase, reversible | L-Serine + 5,6,7,8-Tetrahydrofolate <-> Glycine + H2O + 5,10-Methylenetetrahydrofolate | cytosol | 2.1.2.1 | SHM2 [YLR058C] | -
GCC2cm_copy1: Glycine cleavage complex  lipoamide   mitochondrial | Dihydrolipoamide + NAD+ <-> H+ + Lipoamide + NADH | mitochondria | 1.8.1, 1.8.1.4 | GCV1 [YDR019C] and GCV2 [YMR189W] and GCV3 [YAL044C] and LPD1 [YFL018C] | -
GLYAT: Glycine C-acetyltransferase | L-2-Amino-3-oxobutanoate + CoA -> Acetyl-CoA + Glycine | cytosol | 2.3.1.29, 2.3.1.37 | - | -
GLYCLm: Glycine cleavage system  mitochondrial | Glycine + NAD+ + 5,6,7,8-Tetrahydrofolate -> CO2 + 5,10-Methylenetetrahydrofolate + NADH + Ammonium | mitochondria | 1.4.4.2, 1.8.1.4, 2.1.2.10 | GCV1 [YDR019C] and GCV2 [YMR189W] and GCV3 [YAL044C] and LPD1 [YFL018C] | -
HSDxi: Homoserine dehydrogenase  NADH   irreversible | L-Aspartate 4-semialdehyde + H+ + NADH -> L-Homoserine + NAD+ | cytosol | 1.1.1.3 | HOM6 [YJR139C] | -
PGCD: Phosphoglycerate dehydrogenase | 3-Phospho-D-glycerate + NAD+ -> 3-Phosphohydroxypyruvate + H+ + NADH | cytosol | 1.1.1.95 | SER3 [YER081W] or SER33 [YIL074C] | -
PSERT: Phosphoserine transaminase | 3-Phosphohydroxypyruvate + L-Glutamate -> 2-Oxoglutarate + O-Phospho-L-serine | cytosol | 2.6.1.52 | SER1 [YOR184W] | -
PSP_L: Phosphoserine phosphatase (L-serine) | H2O + O-Phospho-L-serine -> Phosphate + L-Serine | cytosol | 3.1.3.3 | SER2 [YGR208W] | -
LSERDHr: L-serine dehydrogenase | NADP+ + L-Serine <-> 2-Aminomalonate semialdehyde + H+ + NADPH | cytosol | 1.1.1.276 | ORA1 [YMR226C] | -
SERD_L: L-serine deaminase | L-Serine -> Ammonium + Pyruvate | cytosol | 4.3.1.15, 4.3.1.17, 4.3.1.19 | CHA1 [YCL064C] or SDL1 [YIL167W] | -

Genes: AGX1, GCV1, GCV2, GCV3, LPD1, SHM2, HOM6, ORA1, SER3, SER33, SER1, SER2, CHA1, SDL1